One subsystem of SRR9275397.asm1 (Gibbons-Lab/2021_microbiome_course_data), a genome-scale metabolic model of an organism or community that the file does not name: 4 reactions and 5 genes.
The model file names no subsystems; reactions are grouped by the subsystem or pathway that their identifiers have in BiGG, VMH, KEGG or MetaCyc, so a group may be only a fragment of its pathway.

- ATP + H+ + Selenate → Adenylylselenate + Diphosphate in the cytosol. Selenate adenylyltransferase (EC 2.7.7.4), encoded by k141_87_27 or (k141_87_28 and k141_87_29).
- Adenylylselenate + ATP → 3'-Phosphoadenylylselenate + ADP + H+ in the cytosol. Adenylyl-selenate kinase (EC 2.7.1.25), encoded by k141_87_27 or (k141_87_28 and k141_87_29).
- O-Acetyl-L-serine + Selenide → Acetate + Selenocysteine in the cytosol. O3-Acetyl-L-serine acetate-lyase (adding hydrogen sulfide), cytosol (EC 2.5.1.47), encoded by k141_87_40.
- Nicotinamide adenine dinucleotide phosphate - reduced + Selenocysteine → L-Alanine + Nicotinamide adenine dinucleotide phosphate + Selenide in the cytosol. Selenocysteine lyase (nadph), encoded by k141_55_40.

Genes: k141_87_40, k141_87_27, k141_87_28, k141_87_29, k141_55_40

Subsystem: Selenoamino acid metabolism